AGORA2 Escherichia coli KTE104: Fluorobenzoate degradation
Organism: Escherichia coli KTE104
3 reactions and 1 gene.

1. 3-fluorocyclohexadiene-cis,cis-1,2-diol-1-carboxylate:NAD+oxidoreductase (decarboxylating) (3FCHDCOR)
   3-Fluorocyclohexadiene-cis,cis-1,2-diol-1-carboxylate + Nicotinamide adenine dinucleotide -> 3-Fluorocatechol + Carbon dioxide + Nicotinamide adenine dinucleotide - reduced  (cytosol)
   Genes: WP_000347633.1

2. 4-fluorocyclohexadiene-cis,cis-1,2-diol-1-carboxylate:NAD+oxidoreductase (decarboxylating) (4FCHDCOR)
   4-Fluorocyclohexadiene-cis,cis-1,2-diol-1-carboxylate + Nicotinamide adenine dinucleotide <-> 4-Fluorocatechol + Carbon dioxide + Nicotinamide adenine dinucleotide - reduced  (cytosol)
   Genes: WP_000347633.1

3. 5-Fluorocyclohexadiene-cis,cis-1,2-diol-1-carboxylate:NAD+oxidoreductase (decarboxylating) (5FCHDCOR)
   5-Fluorocyclohexadiene-cis,cis-1,2-diol-1-carboxylate + Nicotinamide adenine dinucleotide <-> 4-Fluorocatechol + Carbon dioxide + Nicotinamide adenine dinucleotide - reduced  (cytosol)
   Genes: WP_000347633.1